One subsystem of iCN718 strain model 470.2026, a genome-scale metabolic model of Acinetobacter baumannii strain 470.2026: 9 reactions and 7 genes.

1. Methylenetetrahydrofolate dehydrogenase (NADP), EC 1.5.1.5
   5,10-Methylenetetrahydrofolate + NADP+ ⇌ 5,10-Methenyltetrahydrofolate + NADPH  (cytosol)
   Genes: ABAYE0812

2. Methenyltetrahydrofolate cyclohydrolase, EC 1.5.1.15, 3.5.4.9
   H2O + 5,10-Methenyltetrahydrofolate → 10-Formyltetrahydrofolate + H+  (cytosol)
   Genes: ABAYE0812

3. Methenyltetrahydrofolate cyclohydrolase, EC 1.5.1.15, 3.5.4.9
   H2O + 5,10-Methenyltetrahydrofolate ⇌ 10-Formyltetrahydrofolate  (cytosol)
   Genes: ABAYE0812

4. Formyltetrahydrofolate deformylase, EC 3.5.1.10
   10-Formyltetrahydrofolate + H2O → Formate + H+ + 5,6,7,8-Tetrahydrofolate  (cytosol)
   Genes: ABAYE3322

5. Dihydrofolate reductase, EC 1.5.1.3
   7,8-Dihydrofolate + H+ + NADPH ⇌ NADP+ + 5,6,7,8-Tetrahydrofolate  (cytosol)
   Genes: ABAYE3315 or ABAYE3644

6. 5 10 methylenetetrahydrofolatereductase  NADPH, EC 1.5.1.20
   2 H+ + 5,10-Methylenetetrahydrofolate + NADPH → 5-Methyltetrahydrofolate + NADP+  (cytosol)
   Genes: ABAYE1141 or ABAYE1792

7. 5,10-methylenetetrahydrofolate reductase (NADH), EC 1.5.1.20
   2 H+ + 5,10-Methylenetetrahydrofolate + NADH ⇌ 5-Methyltetrahydrofolate + NAD+  (cytosol)
   Genes: ABAYE1141 or ABAYE1792

8. Thymidylate synthase, EC 2.1.1.45
   DUMP C9H11N2O8P + 5,10-Methylenetetrahydrofolate → 7,8-Dihydrofolate + DTMP C10H13N2O8P  (cytosol)
   Genes: ABAYE3314

9. Dihydrofolate reductase (NAD+), EC 1.5.1.3
   7,8-Dihydrofolate + H+ + NADH → NAD+ + 5,6,7,8-Tetrahydrofolate  (cytosol)
   Genes: ABAYE3315 or ABAYE3644

Genes: ABAYE3315, ABAYE3644, ABAYE0812, ABAYE1141, ABAYE1792, ABAYE3314, ABAYE3322

Subsystem: One carbon pool by folate